Phenylalanine metabolism in Escherichia coli H489
Subsystem of AGORA2 Escherichia coli H489, a genome-scale metabolic model of Escherichia coli H489, version 2.01. It holds 30 reactions and 34 genes.

1. 3-hydroxycinnamate hydroxylase, EC 1.14.13.-
   3-hydroxycinnamic acid + H+ + NADH + O2 → 2,3-dihydroxicinnamic acid + H2O + NAD+  (cytosol)
   Genes: ERGG_RS22075
   MetaNetX MNXR156

2. 2,3-dihydroxycinnamate 1,2-dioxygenase, EC 1.13.11.16
   2,3-dihydroxicinnamic acid + O2 → H+ + 2-hydroxy-6-ketononatrienedioate  (cytosol)
   Genes: ERGG_RS22070
   MetaNetX MNXR1547

3. 2-hydroxy-6-ketononotrienedioate hydrolase, EC 3.7.1.14
   H2O + 2-hydroxy-6-ketononatrienedioate → Fumarate + H+ + 2-Oxopent-4-enoate  (cytosol)
   Genes: ERGG_RS22065
   MetaNetX MNXR79300

4. 2-oxopent-4-enoate hydratase, EC 4.2.1.80
   H2O + 2-Oxopent-4-enoate → 4-Hydroxy-2-oxopentanoate  (cytosol)
   Genes: ERGG_RS22060 or WP_000160727.1
   MetaNetX MNXR69594

5. 4-hydroxy-2-oxopentanoate aldolase, EC 4.1.3.39
   4-Hydroxy-2-oxopentanoate → Acetaldehyde + Pyruvate  (cytosol)
   Genes: (ERGG_RS22050 or WP_001013494.1) or (WP_001013494.1 or ERGG_RS22050)
   MetaNetX MNXR2997

6. 3-(3-hydroxy-phenyl)propionate hydroxylase, EC 1.14.13.-
   3-(3-hydroxy-phenyl)propionate + H+ + NADH + O2 → 3-(2,3-Dihydroxyphenyl)propanoate + H2O + NAD+  (cytosol)
   Genes: ERGG_RS22075
   MetaNetX MNXR162

7. 2,3-dihydroxypheylpropionate 1,2-dioxygenase, EC 1.13.11.16
   3-(2,3-Dihydroxyphenyl)propanoate + O2 → H+ + 2-Hydroxy-6-oxonona-2,4-diene-1,9-dioate  (cytosol)
   Genes: ERGG_RS22070
   MetaNetX MNXR75896

8. 2-hydroxy-6-ketonona-2,4-dienedioic acid hydrolase, EC 3.7.1.-
   H2O + 2-Hydroxy-6-oxonona-2,4-diene-1,9-dioate → H+ + 2-Oxopent-4-enoate + Succinate  (cytosol)
   Genes: ERGG_RS22065
   MetaNetX MNXR71753

9. Cinnamate dioxygenase, EC 1.14.12.19, 1.14.12.-
   trans-Cinnamate + H+ + NADH + O2 → cis-3-(3-carboxyethenyl)-3,5-cyclohexadiene-1,2-diol + NAD+  (cytosol)
   Genes: ERGG_RS11415 or ERGG_RS11410
   MetaNetX MNXR1169

10. 2,3-dihydroxycinnamate dehydrogenase, EC 1.3.1.87
   cis-3-(3-carboxyethenyl)-3,5-cyclohexadiene-1,2-diol + NAD+ → 2,3-dihydroxicinnamic acid + H+ + NADH  (cytosol)
   Genes: ERGG_RS11400
   MetaNetX MNXR1546

11. 3-deoxy-D-arabino-heptulosonate 7-phosphate synthetase, EC 4.1.2.15
   D-Erythrose 4-phosphate + H2O + Phosphoenolpyruvate → 2-Dehydro-3-deoxy-D-arabino-heptonate 7-phosphate + phosphate  (cytosol)
   Genes: unknown genes and (ERGG_RS15635 or ERGG_RS08025 or ERGG_RS20155)
   MetaNetX MNXR1486

12. 3-dehydroquinate synthase, EC 4.2.3.4
   2-Dehydro-3-deoxy-D-arabino-heptonate 7-phosphate → 3-Dehydroquinate + phosphate  (cytosol)
   Genes: ERGG_RS03795 or WP_000439846.1
   MetaNetX MNXR1594

13. 3-dehydroquinate dehydratase, irreversible, EC 4.2.1.10
   3-Dehydroquinate → 3-Dehydroshikimate + H2O  (cytosol)
   Genes: ERGG_RS15690
   MetaNetX MNXR55233

14. shikimate dehydrogenase, EC 1.1.1.25
   3-Dehydroshikimate + H+ + NADPH ⇌ NADP+ + Shikimate  (cytosol)
   Genes: ERGG_RS03255 or WP_000451243.1
   MetaNetX MNXR55917

15. shikimate kinase, EC 2.7.1.71
   ATP + Shikimate → ADP + H+ + Shikimate 5-phosphate  (cytosol)
   Genes: 656404.3.4012_1.peg
   MetaNetX MNXR4842

16. 3-phosphoshikimate 1-carboxyvinyltransferase, EC 2.5.1.19
   Phosphoenolpyruvate + Shikimate 5-phosphate ⇌ 5-O-(1-Carboxyvinyl)-3-phosphoshikimate + phosphate  (cytosol)
   Genes: 656404.3.671_6.peg
   MetaNetX MNXR4464

17. chorismate synthase, EC 4.2.3.5
   5-O-(1-Carboxyvinyl)-3-phosphoshikimate → chorismate + phosphate  (cytosol)
   Genes: 656404.3.2170.peg
   MetaNetX MNXR1160

18. chorismate mutase, EC 5.4.99.5
   chorismate → Prephenate  (cytosol)
   Genes: 656404.3.222_10.peg or 656404.3.3100_10_23.peg or 656404.3.3101_10_13.peg
   MetaNetX MNXR1159

19. L-arogenate aminotransferase
   L-Arogenate + 2-Oxoglutarate ⇌ L-glutamate + Prephenate  (cytosol)
   Genes: ERGG_RS10315 or WP_001301395.1

20. Phenylalanine Transaminase, EC 2.6.1.1, 2.6.1.42, 2.6.1.5, 2.6.1.57, 2.6.1.58, 2.6.1.9
   2-Oxoglutarate + L-phenylalanine ⇌ L-glutamate + keto-phenylpyruvate  (cytosol)
   Genes: 656404.3.1817_20.peg or 656404.3.3162_16.peg or 656404.3.691_21.peg
   Rhea 25155; KEGG R00694; MetaNetX MNXR102631

21. L-arogenate:2-oxoglutarate aminotransferase, EC 2.6.1.57
   L-Arogenate + Oxaloacetate ⇌ L-aspartate + Prephenate  (cytosol)
   Genes: 656404.3.1817_20.peg or 656404.3.3162_16.peg or 656404.3.691_21.peg
   MetaNetX MNXR8691

22. prephenate dehydratase, EC 4.2.1.51
   H+ + Prephenate → CO2 + H2O + keto-phenylpyruvate  (cytosol)
   Genes: 656404.3.3101_10_13.peg
   MetaNetX MNXR4404

23. Melilotate 3-monooxygenase, EC 1.14.13.4
   H+ + Melilotate + NADH + O2 → 3-(2,3-Dihydroxyphenyl)propanoate + H2O + NAD+  (cytosol)
   Genes: ERGG_RS22075
   MetaNetX MNXR7422

24. L-Phenylalanine Carboxy-Lyase, EC 4.1.1.28, 4.1.1.53
   H+ + L-phenylalanine → CO2 + 2-phenylethanamine  (cytosol)
   Genes: ERGG_RS02560 or WP_001005579.1
   Rhea 19720; KEGG R00699; MetaNetX MNXR102650

25. Phenylpropanoate Dioxygenase, EC 1.14.12.19
   H+ + NADH + O2 + Phenylpropanoate → cis-3-(3-carboxyethyl)-3,5-cyclohexadiene-1,2-diol + NAD+  (cytosol)
   Genes: ERGG_RS11415 or ERGG_RS11410 or (ERGG_RS11395 and ERGG_RS11405)
   MetaNetX MNXR4410

26. 2,3-dihydroxyphenylpropionate dehydrogenase, EC 1.3.1.87
   cis-3-(3-carboxyethyl)-3,5-cyclohexadiene-1,2-diol + NAD+ → 3-(2,3-Dihydroxyphenyl)propanoate + H+ + NADH  (cytosol)
   Genes: ERGG_RS11400
   MetaNetX MNXR1582

27. Phenylacetaldehyde:NAD+ Oxidoreductase Phenylalanine Metabolism Styrene Degradation, EC 1.2.1.5
   H2O + NAD+ + phenylacetaldehyde → 2 H+ + NADH + phenylacetate  (cytosol)
   Genes: ERGG_RS16970
   MetaNetX MNXR652

28. Phenylacetate Coenzyme A Ligase, EC 6.2.1.30
   ATP + CoA + phenylacetate → AMP + phenylacetyl-CoA(4-) + Diphosphate  (cytosol)
   Rhea 20959; KEGG R02539; MetaNetX MNXR102315

29. predicted multicomponent oxygenase/reductase subunit for phenylacetic acid degradation, EC 1.14.13.149
   H2O + O2 + phenylacetyl-CoA(4-) → cis-dihydrodiol derivative of phenylacetyl-CoA  (cytosol)

30. Beta-ketoadipyl-CoA thiolase, EC 2.3.1.16
   CoA + cis-dihydrodiol derivative of phenylacetyl-CoA + H2O → Acetyl-CoA + 3-hydroxyadipyl-CoA  (cytosol)